Clostridium difficile 630 (csbl/Jenior_CdifficileGENRE_2021): Nitrogen metabolism
Organism: Clostridioides difficile 630
3 reactions and 3 genes.
The model file names no subsystems; reactions are grouped by the subsystem or pathway that their identifiers have in BiGG, VMH, KEGG or MetaCyc, so a group may be only a fragment of its pathway.

1. ammonium-hydroxide:NADP+ oxidoreductase (rxn00568_c), EC 1.6.6.-, 1.7.1.15, 1.7.1.4
   3 NADH + 5 H+ + Nitrite => 2 H2O + 3 NAD + NH3  (cytosol)
   Genes: 272563_._8_._peg_._194 or 272563_._8_._peg_._195

2. ammonia:NAD+ oxidoreductase (rxn00109_c), EC 1.7.1.10, 1.7.99.1
   H2O + NAD + NH3 <=> NADH + 2 H+ + Hydroxylamine  (cytosol)
   Genes: 272563_._8_._peg_._2282

3. Nitrite reductase (NAD(P)H) (rxn00569_c), EC 1.7.1.4
   3 NADPH + 5 H+ + Nitrite => 2 H2O + 3 NADP + NH3  (cytosol)
   Genes: 272563_._8_._peg_._194 or 272563_._8_._peg_._195